De Novo Triacylglycerol Biosynthesis TG(20:0/a-25:0/i-14:0) (SMP0102037, PW103077)

Organism: Mus musculus
Category: Metabolic

Description:
A triglyceride (TG, triacylglycerol, TAG, or triacylglyceride) is an ester derived from glycerol and three fatty acids. Triglycerides are the main constituents of body fat in humans and other animals, as well as vegetable fat. They are also present in the blood to enable the bidirectional transference of adipose fat and blood glucose from the liver, and are a major component of human skin oils (Wikipedia). De novo biosynthesis of triglycerides is also known as the phosphatidic acid pathway, and it is mainly associated with the liver and adipose tissue. All membrane-localized enzymes are coloured dark green in the image. First, dihydroxyacetone phosphate (or glycerone phosphate) from glycolysis is used by the cytosolic enzyme glycerol-3-phosphate dehydrogenase [NAD(+)] to synthesize sn-glycerol 3-phosphate. Second, the mitochondrial outer membrane enzyme glycerol-3-phosphate acyltransferase esterifies an acyl-group to the sn-1 position of sn-glycerol 3-phosphate to form 1-acyl-sn-glycerol 3-phosphate (lysophosphatidic acid or LPA). The next three steps are localized to the endoplasmic reticulum membrane. The enzyme 1-acyl-sn-glycerol-3-phosphate acyltransferase converts LPA into phosphatidic acid (1,2-diacyl-sn-glycerol 3-phosphate) by esterifying an acyl-group to the sn-2 position of the glycerol backbone. Next, magnesium-dependent phosphatidate phosphatase catalyzes the conversion of phosphatidic acid into diacylglycerol. Last, the enzyme diacylglycerol O-acyltransferase synthesizes triacylglycerol from diacylglycerol and a fatty acyl-CoA.

Proteins:
Diacylglycerol O-acyltransferase 1 (Dgat1, Q9Z2A7); Glycerol-3-phosphate acyltransferase 1, mitochondrial (Gpam, Q61586); Phosphatidate phosphatase LPIN1 (Lpin1, Q91ZP3); 1-acyl-sn-glycerol-3-phosphate acyltransferase beta (Agpat2, Q8K3K7); Glycerol-3-phosphate dehydrogenase [NAD(+)], cytoplasmic (Gpd1, P13707)

Metabolites:
Anteisopentacosanoyl-CoA; Coenzyme A; DG(20:0/a-25:0/0:0); Dihydroxyacetone phosphate; Eicosanoyl-CoA; Glycerol 3-phosphate; Hydrogen Ion; Isotetradecanoyl-CoA; LPA(20:0/0:0); NAD; NADH; PA(20:0/a-25:0); Phosphate; TG(20:0/a-25:0/i-14:0); Water

Reactions:
1. NADH + Dihydroxyacetone phosphate + Hydrogen Ion => NAD + Glycerol 3-phosphate; catalyst: Glycerol-3-phosphate dehydrogenase [NAD(+)], cytoplasmic (Gpd1)
2. Eicosanoyl-CoA + Glycerol 3-phosphate => Coenzyme A + LPA(20:0/0:0); catalyst: Glycerol-3-phosphate acyltransferase 1, mitochondrial (Gpam)
3. Transport: LPA(20:0/0:0) [Mitochondrial Outer Membrane] => LPA(20:0/0:0) [Endoplasmic Reticulum Membrane]
4. LPA(20:0/0:0) + Anteisopentacosanoyl-CoA => Coenzyme A + PA(20:0/a-25:0); catalyst: 1-acyl-sn-glycerol-3-phosphate acyltransferase beta (Agpat2)
5. Water + PA(20:0/a-25:0) => DG(20:0/a-25:0/0:0) + Phosphate; catalyst: Phosphatidate phosphatase LPIN1 (Lpin1)
6. DG(20:0/a-25:0/0:0) + Isotetradecanoyl-CoA => Coenzyme A + TG(20:0/a-25:0/i-14:0); catalyst: Diacylglycerol O-acyltransferase 1 (Dgat1)

Linked pathways:
Glycolysis via Dihydroxyacetone phosphate